Pathway: Metabolic pathways - Streptomyces venezuelae (part 6 of 10)
KEGG pathway sve01100
Organism: Streptomyces venezuelae (Prokaryotes > Bacteria > Actinomycetota > Streptomyces)
Derived from the reference map by orthology, which does not show that the pathway is active here.

Polyamine biosynthesis, arginine => agmatine => putrescine => spermidine (module M00133, partly present):
(1) L-Arginine <=> Agmatine. L-Arginine <=> Agmatine + CO2 (R00566, EC 4.1.1.19). Catalysed by arginine decarboxylase: Arginine decarboxylase (SVEN_0652).
(2) Agmatine <=> Putrescine. Reaction R01157. No gene is listed for this step.
(3) New starting compound: S-Adenosyl-L-methionine <=> S-Adenosylmethioninamine. Reaction R00178. No gene is listed for this step.
(4) S-Adenosylmethioninamine + Putrescine <=> Spermidine. S-Adenosylmethioninamine + Putrescine <=> 5'-Methylthioadenosine + Spermidine (R01920, EC 2.5.1.16). Catalysed by spermidine synthase: SVEN_3418.

Assimilatory nitrate reduction, nitrate => ammonia (module M00531, partly present):
(1) Nitrate <=> Nitrite. Nitrite + Acceptor + H2O <=> Nitrate + Reduced acceptor (R00798, EC 1.7.99.-). Catalysed by assimilatory nitrate reductase electron transfer subunit: SVEN_2276; assimilatory nitrate reductase catalytic subunit: SVEN_2262, SVEN_3040.
(2) Nitrite <=> Ammonia. Ammonia + 3 NAD+ + 2 H2O <=> Nitrite + 3 NADH + 3 H+ (R00787, EC 1.7.1.15). Catalysed by nitrite reductase (NADH) large subunit: SVEN_2277, SVEN_3045; nitrite reductase (NADH) small subunit: SVEN_2278.

dTDP-L-olivose biosynthesis (module M00801, partly present):
(1) dTDP-4-oxo-6-deoxy-D-glucose <=> dTDP-3,4-dioxo-2,6-dideoxy-D-glucose. dTDP-4-oxo-6-deoxy-D-glucose <=> dTDP-3,4-dioxo-2,6-dideoxy-D-glucose + H2O (R05518, EC 4.2.1.159). Catalysed by dTDP-4-dehydro-6-deoxy-alpha-D-glucopyranose 2,3-dehydratase: SVEN_5994.
(2) dTDP-3,4-dioxo-2,6-dideoxy-D-glucose <=> dTDP-4-oxo-2,6-dideoxy-D-glucose. dTDP-3,4-dioxo-2,6-dideoxy-D-glucose + NADPH + H+ <=> dTDP-4-oxo-2,6-dideoxy-D-glucose + NADP+ (R05526, EC 1.1.1.384). Catalysed by dTDP-3,4-didehydro-2,6-dideoxy-alpha-D-glucose 3-reductase: SVEN_5995.
(3) dTDP-4-oxo-2,6-dideoxy-D-glucose <=> dTDP-4-oxo-2,6-dideoxy-L-mannose. Reaction R08597. No gene is listed for this step.
(4) dTDP-4-oxo-2,6-dideoxy-L-mannose <=> dTDP-L-olivose. Reaction R06434. No gene is listed for this step.

Grixazone biosynthesis, aspartate 4-semialdehyde => grixazone B (module M00905, partly present):
(1) L-Aspartate 4-semialdehyde <=> 2-Amino-4,5-dihydroxy-6-oxo-7-(phosphooxy)heptanoate. 2-Amino-4,5-dihydroxy-6-oxo-7-(phosphooxy)heptanoate <=> Glycerone phosphate + L-Aspartate 4-semialdehyde (R10673, EC 4.1.2.56). Catalysed by 2-amino-4,5-dihydroxy-6-oxo-7-(phosphooxy)heptanoate synthase: SVEN_5126.
(2) 2-Amino-4,5-dihydroxy-6-oxo-7-(phosphooxy)heptanoate <=> 3-Amino-4-hydroxybenzoate. 2-Amino-4,5-dihydroxy-6-oxo-7-(phosphooxy)heptanoate <=> 3-Amino-4-hydroxybenzoate + Orthophosphate + 2 H2O (R10469, EC 4.1.99.20). Catalysed by 3-amino-4-hydroxybenzoic acid synthase: SVEN_5125.
(3) 3-Amino-4-hydroxybenzoate <=> Grixazone B. Reaction R10720. No gene is listed for this step.

Further reactions:
- (25R)-3alpha,7alpha,12alpha-Trihydroxy-5beta-cholestan-26-oyl-CoA <=> (25S)-3alpha,7alpha,12alpha-Trihydroxy-5beta-cholestan-26-oyl-CoA (R08734, EC 5.1.99.4). Catalysed by alpha-methylacyl-CoA racemase: SVEN_5457, SVEN_6410.
- (25R)-3alpha,7alpha-Dihydroxy-5beta-cholestanoyl-CoA <=> (25S)-3alpha,7alpha-Dihydroxy-5beta-cholestanoyl-CoA (R08739, EC 5.1.99.4). Catalysed by alpha-methylacyl-CoA racemase: SVEN_5457, SVEN_6410.
- 3-Oxopropanoate <=> 3-Hydroxypropanoate. 3-Hydroxypropanoate + NADP+ <=> 3-Oxopropanoate + NADPH + H+ (R09289, EC 1.1.1.-). Catalysed by 3-hydroxypropanoate dehydrogenase: SVEN_4718.
- 3-Hydroxypropionyl-CoA <=> Propenoyl-CoA. 3-Hydroxypropionyl-CoA <=> Propenoyl-CoA + H2O (R03045, EC 4.2.1.17). Catalysed by enoyl-CoA hydratase: SVEN_5115, SVEN_5576; 3-hydroxyacyl-CoA dehydrogenase / enoyl-CoA hydratase / 3-hydroxybutyryl-CoA epimerase: SVEN_6413.
- Long-chain trans-2-enoyl-[acyl-carrier protein] => Long-chain acyl-[acyl-carrier protein]. Long-chain acyl-[acyl-carrier protein] + NAD+ <=> Long-chain trans-2-enoyl-[acyl-carrier protein] + NADH + H+ (R13261, EC 1.3.1.118). Catalysed by meromycolic acid enoyl-[acyl-carrier protein] reductase: SVEN_1449.
- Very-long-chain trans-2-enoyl-[acyl-carrier protein] => Very-long-chain acyl-[acyl-carrier protein]. Very-long-chain acyl-[acyl-carrier protein] + NAD+ <=> Very-long-chain trans-2-enoyl-[acyl-carrier protein] + NADH + H+ (R13265, EC 1.3.1.118). Catalysed by meromycolic acid enoyl-[acyl-carrier protein] reductase: SVEN_1449.
- Ultra-long-chain mono-unsaturated trans-2-enoyl-[acyl-carrier protein] <=> Ultra-long-chain mono-unsaturated acyl-[acyl-carrier protein]. Ultra-long-chain mono-unsaturated acyl-[acyl-carrier protein] + NAD+ <=> Ultra-long-chain mono-unsaturated trans-2-enoyl-[acyl-carrier protein] + NADH + H+ (R13269, EC 1.3.1.118). Catalysed by meromycolic acid enoyl-[acyl-carrier protein] reductase: SVEN_1449.
- Ultra-long-chain di-unsaturated trans-2-enoyl-[acyl-carrier protein] <=> Ultra-long-chain di-unsaturated acyl-[acyl-carrier protein]. Ultra-long-chain di-unsaturated acyl-[acyl-carrier protein] + NAD+ <=> Ultra-long-chain di-unsaturated trans-2-enoyl-[acyl-carrier protein] + NADH + H+ (R13273, EC 1.3.1.118). Catalysed by meromycolic acid enoyl-[acyl-carrier protein] reductase: SVEN_1449.
- Acetaldehyde <=> Acetyl-CoA. Acetaldehyde + CoA + NAD+ <=> Acetyl-CoA + NADH + H+ (R00228, EC 1.2.1.10). Catalysed by acetaldehyde dehydrogenase / alcohol dehydrogenase: Alcohol dehydrogenase (SVEN_1359).
- 3-Oxo-OPC8-CoA <=> OPC6-CoA. OPC6-CoA + Acetyl-CoA <=> CoA + 3-Oxo-OPC8-CoA (R07891, EC 2.3.1.16). Catalysed by acetyl-CoA acyltransferase: SVEN_1664, SVEN_2046, SVEN_0891, SVEN_2008, SVEN_5825.
- 3-Oxo-OPC6-CoA <=> OPC4-CoA. OPC4-CoA + Acetyl-CoA <=> CoA + 3-Oxo-OPC6-CoA (R07895, EC 2.3.1.16). Catalysed by acetyl-CoA acyltransferase: SVEN_1664, SVEN_2046, SVEN_0891, SVEN_2008, SVEN_5825.
- 3-Oxo-OPC4-CoA <=> (+)-7-Isojasmonic acid CoA. (+)-7-Isojasmonic acid CoA + Acetyl-CoA <=> CoA + 3-Oxo-OPC4-CoA (R07899, EC 2.3.1.16). Catalysed by acetyl-CoA acyltransferase: SVEN_1664, SVEN_2046, SVEN_0891, SVEN_2008, SVEN_5825.
- Dolichyl phosphate <=> Dolichyl beta-D-glucosyl phosphate. UDP-glucose + Dolichyl phosphate <=> UDP + Dolichyl beta-D-glucosyl phosphate (R01005, EC 2.4.1.117). Catalysed by dolichyl-phosphate beta-glucosyltransferase: SVEN_0442.
- (2S)-Ethylmalonyl-CoA <=> (2R)-Ethylmalonyl-CoA (R09979, EC 5.1.99.1). Catalysed by methylmalonyl-CoA/ethylmalonyl-CoA epimerase: Methylmalonyl-CoA epimerase.
- (2R)-Ethylmalonyl-CoA <=> (2S)-Methylsuccinyl-CoA (R09292, EC 5.4.99.63). Catalysed by ethylmalonyl-CoA mutase: SVEN_6306.
- 2-Oxoglutarate <=> L-Glutamate. L-Glutamate + NADP+ + H2O <=> 2-Oxoglutarate + Ammonia + NADPH + H+ (R00248, EC 1.4.1.13, 1.4.1.3). Catalysed by glutamate dehydrogenase (NAD(P)+): NAD-specific glutamate dehydrogenase (SVEN_6462); glutamate synthase (NADPH) large chain: SVEN_1677; glutamate synthase (NADPH) small chain: SVEN_1676.
- L-Glutamate <=> L-threo-3-Methylaspartate. L-threo-3-Methylaspartate <=> L-Glutamate (R00262, EC 5.4.99.1). Catalysed by methylaspartate mutase sigma subunit: SVEN_6011.
- D-Erythrose 4-phosphate + Glycerone phosphate <=> Sedoheptulose 1,7-bisphosphate. Sedoheptulose 1,7-bisphosphate <=> Glycerone phosphate + D-Erythrose 4-phosphate (R01829, EC 4.1.2.13). Catalysed by fructose-bisphosphate aldolase, class II: SVEN_3414, SVEN_7329.
- 5'-Methylthioadenosine <=> 5-Methylthio-D-ribose. 5'-Methylthioadenosine + H2O <=> Adenine + 5-Methylthio-D-ribose (R01401, EC 3.2.2.9). Catalysed by adenosylhomocysteine nucleosidase: SVEN_7302.
- 5'-Methylthioadenosine <=> S-Methyl-5-thio-D-ribose 1-phosphate. 5'-Methylthioadenosine + Orthophosphate <=> Adenine + S-Methyl-5-thio-D-ribose 1-phosphate (R01402, EC 2.4.2.28). Catalysed by 5'-methylthioadenosine phosphorylase: SVEN_3033; purine-nucleoside/S-methyl-5'-thioadenosine phosphorylase / adenosine deaminase: SVEN_1736.
- Cobalt-sirohydrochlorin <=> Cobalt-factor III. Cobalt-sirohydrochlorin + S-Adenosyl-L-methionine <=> Cobalt-factor III + S-Adenosyl-L-homocysteine (R05808, EC 2.1.1.151). Catalysed by precorrin-2 C20-methyltransferase / precorrin-3B C17-methyltransferase: SVEN_3519.
- Cobalt-precorrin 4 <=> Cobalt-precorrin 5A. Cobalt-precorrin 4 + S-Adenosyl-L-methionine <=> Cobalt-precorrin 5A + S-Adenosyl-L-homocysteine (R05810, EC 2.1.1.271). Catalysed by precorrin-4/cobalt-precorrin-4 C11-methyltransferase: SVEN_3527.
- Cobalt-precorrin 5B <=> Cobalt-precorrin 6. Cobalt-precorrin 5B + S-Adenosyl-L-methionine <=> Cobalt-precorrin 6 + S-Adenosyl-L-homocysteine (R07773, EC 2.1.1.195). Catalysed by cobalt-precorrin-5B (C1)-methyltransferase: SVEN_3522.
- Cobalt-precorrin 6 <=> Cobalt-dihydro-precorrin 6. Cobalt-precorrin 6 + NADH + H+ <=> Cobalt-dihydro-precorrin 6 + NAD+ (R05812, EC 1.3.1.106). Catalysed by precorrin-6A/cobalt-precorrin-6A reductase: SVEN_3521.
- Cobalt-dihydro-precorrin 6 <=> Cobalt-precorrin 7. Cobalt-dihydro-precorrin 6 + S-Adenosyl-L-methionine <=> Cobalt-precorrin 7 + S-Adenosyl-L-homocysteine + CO2 (R07774, EC 2.1.1.196). Catalysed by precorrin-6B C5,15-methyltransferase / cobalt-precorrin-6B C5,C15-methyltransferase: SVEN_1154, SVEN_3528.
- Cobalt-precorrin 7 <=> Cobalt-precorrin 8. Cobalt-precorrin 7 + S-Adenosyl-L-methionine <=> Cobalt-precorrin 8 + S-Adenosyl-L-homocysteine (R07775, EC 2.1.1.289). Catalysed by precorrin-6B C5,15-methyltransferase / cobalt-precorrin-6B C5,C15-methyltransferase: SVEN_1154, SVEN_3528.
- Cobalt-precorrin 8 <=> Cobyrinate (R05814, EC 5.4.99.60). Catalysed by precorrin-8X/cobalt-precorrin-8 methylmutase: SVEN_3518.
- Cobyrinate <=> Cob(II)yrinate a,c diamide. Cobyrinate + 2 L-Glutamine + 2 ATP + 2 H2O <=> Cob(II)yrinate a,c diamide + 2 L-Glutamate + 2 ADP + 2 Orthophosphate (R05815, EC 6.3.5.11). Catalysed by cobyrinic acid a,c-diamide synthase: SVEN_1498.
- Geranylgeranyl diphosphate <=> Prephytoene diphosphate. 2 Geranylgeranyl diphosphate <=> Diphosphate + Prephytoene diphosphate (R02065, EC 2.5.1.32). Catalysed by 15-cis-phytoene synthase: SVEN_6448, SVEN_7424.
- Prephytoene diphosphate <=> 15-cis-Phytoene. Prephytoene diphosphate <=> Diphosphate + 15-cis-Phytoene (R04218, EC 2.5.1.32). Catalysed by 15-cis-phytoene synthase: SVEN_6448, SVEN_7424.
- trans-Anhydromevalonate 5-phosphate <=> Isopentenyl phosphate. trans-Anhydromevalonate 5-phosphate <=> Isopentenyl phosphate + CO2 (R12895, EC 4.1.1.126). Catalysed by flavin prenyltransferase: SVEN_3127.
- Chorismate <=> 2-Amino-2-deoxyisochorismate. 2-Amino-2-deoxyisochorismate + L-Glutamate <=> Chorismate + L-Glutamine (R08956, EC 2.6.1.86). Catalysed by 2-amino-4-deoxychorismate synthase: SVEN_1778.
- 5-Methylphenazine-1-carboxylate <=> Pyocyanine. 5-Methylphenazine-1-carboxylate + NADH + Oxygen <=> Pyocyanine + NAD+ + CO2 + H2O (R11346, EC 1.14.13.218). Catalysed by 5-methylphenazine-1-carboxylate 1-monooxygenase: SVEN_5103.
- Dolichyl phosphate D-mannose + [Protein]-L-serine <=> (Man)1 (Ser/Thr)1. Dolichyl phosphate D-mannose + [Protein]-L-serine <=> Dolichyl phosphate + G13027 (R07620, EC 2.4.1.109). Catalysed by dolichyl-phosphate-mannose-protein mannosyltransferase: SVEN_2974.
- L-2-Aminoadipate <=> 2-Oxoadipate. L-2-Aminoadipate + 2-Oxoglutarate <=> 2-Oxoadipate + L-Glutamate (R01939, EC 2.6.1.39). Catalysed by 2-aminoadipate transaminase: SVEN_5774.
- D-Glycerate <=> 2-Phospho-D-glycerate. D-Glycerate + ATP <=> 2-Phospho-D-glycerate + ADP (R08572, EC 2.7.1.165). Catalysed by glycerate 2-kinase: SVEN_6292.
- Pretetramid <=> 6-Methylpretetramide. S-Adenosyl-L-methionine + Pretetramid <=> S-Adenosyl-L-homocysteine + 6-Methylpretetramide (R09189, EC 2.1.1.-). Catalysed by C-methyltransferase: SVEN_6791.
- 2-Phosphoglycolate <=> Glycolate. 2-Phosphoglycolate + H2O <=> Glycolate + Orthophosphate (R01334, EC 3.1.3.18). Catalysed by phosphoglycolate phosphatase: SVEN_4135.
- Glycolate + Oxygen <=> Glyoxylate + Hydrogen peroxide (R00475, EC 1.1.3.15). Catalysed by glycolate dehydrogenase FAD-linked subunit: SVEN_2682.
- Glyoxylate + L-Glutamate <=> 2-Oxoglutarate + Glycine. Glycine + 2-Oxoglutarate <=> Glyoxylate + L-Glutamate (R00372, EC 2.6.1.-). Catalysed by 2-aminoadipate transaminase: SVEN_5774.
- Glyoxylate <=> Glycine. L-Alanine + Glyoxylate <=> Pyruvate + Glycine (R00369, EC 2.6.1.-). Catalysed by 2-aminoadipate transaminase: SVEN_5774.
- Demethylmenaquinol <=> Menaquinol. Demethylmenaquinol + S-Adenosyl-L-methionine <=> Menaquinol + S-Adenosyl-L-homocysteine (R09736, EC 2.1.1.163). Catalysed by demethylmenaquinone methyltransferase / 2-methoxy-6-polyprenyl-1,4-benzoquinol methylase: SVEN_4260.
- 4-Hydroxybenzoate + all-trans-Polyprenyl diphosphate <=> 4-Hydroxy-3-polyprenylbenzoate. all-trans-Polyprenyl diphosphate + 4-Hydroxybenzoate <=> 4-Hydroxy-3-polyprenylbenzoate + Diphosphate (R05000, EC 2.5.1.39). Catalysed by 4-hydroxybenzoate polyprenyltransferase: SVEN_3128.
- 4-Hydroxy-3-polyprenylbenzoate <=> 2-Polyprenylphenol. 2-Polyprenylphenol + CO2 <=> 4-Hydroxy-3-polyprenylbenzoate (R04985, EC 4.1.1.98). Catalysed by 4-hydroxy-3-polyprenylbenzoate decarboxylase: SVEN_3129; flavin prenyltransferase: SVEN_3127.
- 2-Methoxy-6-all-trans-polyprenyl-1,4-benzoquinol <=> 5-Methoxy-2-methyl-3-(all-trans-polyprenyl)benzene-1,4-diol. S-Adenosyl-L-methionine + 2-Methoxy-6-all-trans-polyprenyl-1,4-benzoquinol <=> S-Adenosyl-L-homocysteine + 5-Methoxy-2-methyl-3-(all-trans-polyprenyl)benzene-1,4-diol (R09737, EC 2.1.1.201). Catalysed by demethylmenaquinone methyltransferase / 2-methoxy-6-polyprenyl-1,4-benzoquinol methylase: SVEN_4260.
- UDP-glucose <=> UDP-glucuronate. UDP-glucose + H2O + 2 NAD+ <=> UDP-glucuronate + 2 NADH + 2 H+ (R00286, EC 1.1.1.22). Catalysed by UDPglucose 6-dehydrogenase: SVEN_2793.
- D-Xylulose <=> D-Xylulose 5-phosphate. ATP + D-Xylulose <=> ADP + D-Xylulose 5-phosphate (R01639, EC 2.7.1.17). Catalysed by xylulokinase: SVEN_2251, SVEN_6659.
- trans-Cinnamate <=> cis-3-(3-Carboxyethenyl)-3,5-cyclohexadiene-1,2-diol. trans-Cinnamate + Oxygen + NADH + H+ <=> cis-3-(3-Carboxyethenyl)-3,5-cyclohexadiene-1,2-diol + NAD+ (R06783, EC 1.14.12.19). Catalysed by 3-phenylpropionate/trans-cinnamate dioxygenase ferredoxin reductase component: SVEN_1765, SVEN_2257; 3-phenylpropionate/trans-cinnamate dioxygenase ferredoxin component: SVEN_1554.
- p-Tolualdehyde <=> Toluate. p-Tolualdehyde + NADP+ + H2O <=> Toluate + NADPH + H+ (R05289, EC 1.2.1.28). Catalysed by benzaldehyde dehydrogenase (NAD): SVEN_0497.
- 2-Methylbenzaldehyde <=> o-Toluate. 2-Methylbenzaldehyde + NADP+ + H2O <=> o-Toluate + NADPH + H+ (R05663, EC 1.2.1.28). Catalysed by benzaldehyde dehydrogenase (NAD): SVEN_0497.
- 3-Methylbenzaldehyde <=> m-Methylbenzoate. 3-Methylbenzaldehyde + NADP+ + H2O <=> m-Methylbenzoate + NADPH + H+ (R05664, EC 1.2.1.28). Catalysed by benzaldehyde dehydrogenase (NAD): SVEN_0497.
- Tetracycline <=> Chlortetracycline. Tetracycline + FADH2 + Cl- + Oxygen + H+ <=> Chlortetracycline + FAD + 2 H2O (R11478, EC 1.14.19.49). Catalysed by tetracycline 7-halogenase / FADH2 O2-dependent halogenase: SVEN_0488.
- 3,4-Dihydroxy-L-phenylalanine <=> 4,5-seco-Dopa. 3,4-Dihydroxy-L-phenylalanine + Oxygen <=> 4,5-seco-Dopa (R08836, EC 1.13.11.-). Catalysed by 4,5-DOPA dioxygenase extradiol: SVEN_3059.
- L-Galactose <=> L-Galactono-1,4-lactone. L-Galactose + NAD+ <=> L-Galactono-1,4-lactone + NADH + H+ (R07675, EC 1.1.1.122). Catalysed by D-threo-aldose 1-dehydrogenase: SVEN_0070.
- Oxaloacetate <=> L-Aspartate. L-Aspartate + 2-Oxoglutarate <=> Oxaloacetate + L-Glutamate (R00355, EC 2.6.1.1). Catalysed by aspartate aminotransferase: SVEN_4337.
- Pyruvate <=> L-Alanine. L-Alanine + 2-Oxoglutarate <=> Pyruvate + L-Glutamate (R00258, EC 2.6.1.2). Catalysed by alanine-synthesizing transaminase: SVEN_1613, SVEN_4664.
- Anthraniloyl-CoA <=> 2-Methylquinolin-4-ol. Anthraniloyl-CoA + 2 Malonyl-CoA <=> 2-Methylquinolin-4-ol + 3 CO2 + 3 CoA (R12049, EC 2.3.1.-). Catalysed by acyl carrier protein: SVEN_2209, SVEN_3453, SVEN_6197, SVEN_6236, SVEN_6258, SVEN_7037.
- Indoleglycerol phosphate <=> Indole. Indoleglycerol phosphate <=> Indole + D-Glyceraldehyde 3-phosphate (R02340, EC 4.2.1.20). Catalysed by tryptophan synthase alpha chain: SVEN_1689; tryptophan synthase beta chain: SVEN_1690.
- D-Glucose 1-phosphate <=> UDP-glucose. UTP + D-Glucose 1-phosphate <=> Diphosphate + UDP-glucose (R00289, EC 2.7.7.9). Catalysed by UTP--glucose-1-phosphate uridylyltransferase: SVEN_3027.
- L-Gulonate <=> L-Gulono-1,4-lactone. L-Gulono-1,4-lactone + H2O <=> L-Gulonate (R02933, EC 3.1.1.17). Catalysed by gluconolactonase: SVEN_1977.
- 5,10-Methylenetetrahydrofolate <=> 5-Methyltetrahydrofolate. 5-Methyltetrahydrofolate + NAD+ <=> 5,10-Methylenetetrahydrofolate + NADH + H+ (R07168, EC 1.5.1.54). Catalysed by methylenetetrahydrofolate reductase (NADH): SVEN_1762, SVEN_4083.
- 2-Oxo-3-hydroxy-4-phosphobutanoate <=> O-Phospho-4-hydroxy-L-threonine. O-Phospho-4-hydroxy-L-threonine + 2-Oxoglutarate <=> 2-Oxo-3-hydroxy-4-phosphobutanoate + L-Glutamate (R05085, EC 2.6.1.52). Catalysed by phosphoserine aminotransferase: SVEN_4162.
- Pyridoxine phosphate <=> Pyridoxal phosphate. Pyridoxine phosphate + Oxygen <=> Hydrogen peroxide + Pyridoxal phosphate (R00278, EC 1.4.3.5). Catalysed by pyridoxamine 5'-phosphate oxidase: SVEN_3111, SVEN_4206, SVEN_6049.
- L-4-Hydroxyphenylglycine + L-Arginine + L-Serine <=> Nocardicin G. 5 ATP + 3 L-4-Hydroxyphenylglycine + L-Arginine + L-Serine + H2O <=> 5 AMP + 5 Diphosphate + Nocardicin G + L-4-Hydroxyphenylglycyl-L-arginine (R10880). Catalysed by MbtH protein: SVEN_6219, SVEN_7060.
- D-Galactonate <=> 2-Dehydro-3-deoxy-D-galactonate. D-Galactonate <=> 2-Dehydro-3-deoxy-D-galactonate + H2O (R03033, EC 4.2.1.6). Catalysed by galactonate dehydratase: SVEN_6640.
- O-Phospho-L-serine <=> N-[(2S)-2-Amino-2-carboxyethyl]-L-glutamate. O-Phospho-L-serine + L-Glutamate <=> N-[(2S)-2-Amino-2-carboxyethyl]-L-glutamate + Orthophosphate (R11705, EC 2.5.1.140). Catalysed by N-(2-amino-2-carboxyethyl)-L-glutamate synthase: SVEN_6263.
- Thiamin monophosphate <=> Thiamine. Thiamin monophosphate + H2O <=> Thiamine + Orthophosphate (R02135, EC 3.1.3.100). Catalysed by ribosome biogenesis GTPase / thiamine phosphate phosphatase: SVEN_4865, SVEN_5935.
- 2-trans,6-trans-Farnesal <=> Farnesoic acid. 2-trans,6-trans-Farnesal + NAD+ + H2O <=> Farnesoic acid + NADH + H+ (R08146, EC 1.2.1.3). Catalysed by aldehyde dehydrogenase (NAD+): SVEN_1322, SVEN_2038, SVEN_3272, SVEN_4580.
- L-Threonine <=> 2-Oxobutanoate. L-Threonine <=> 2-Oxobutanoate + Ammonia (R00996, EC 4.3.1.19). Catalysed by threonine dehydratase: SVEN_4618, SVEN_7334.
- (Gal)1 (GlcNAc)2 (S)1 <=> (Gal)1 (GlcNAc)1 (S)1. G13074 + H2O <=> G01391 + N-Acetyl-D-glucosamine (R07809, EC 3.2.1.52). Catalysed by hexosaminidase: SVEN_2574, SVEN_2710, SVEN_4536, SVEN_7362.
- (Gal)1 (GlcNAc)2 (S)2 <=> (Gal)1 (GlcNAc)1 (S)1. G13073 + H2O <=> G01391 + N-Acetyl-D-glucosamine 6-sulfate (R07810, EC 3.2.1.52). Catalysed by hexosaminidase: SVEN_2574, SVEN_2710, SVEN_4536, SVEN_7362.
- 7,8-Dihydroneopterin 3'-triphosphate <=> 6-Pyruvoyltetrahydropterin. 7,8-Dihydroneopterin 3'-triphosphate <=> 6-Pyruvoyltetrahydropterin + Triphosphate (R04286, EC 4.2.3.12). Catalysed by 6-pyruvoyltetrahydropterin/6-carboxytetrahydropterin synthase: SVEN_5706.
- N-Acetyl-D-mannosamine 6-phosphate <=> N-Acetylneuraminate 9-phosphate. N-Acetylneuraminate 9-phosphate + Orthophosphate <=> N-Acetyl-D-mannosamine 6-phosphate + Phosphoenolpyruvate + H2O (R04435, EC 2.5.1.56). Catalysed by N-acetylneuraminate synthase: SVEN_4550.
- Very-long-chain acyl-CoA <=> Very-long-chain alpha-carboxyacyl-CoA. ATP + Very-long-chain acyl-CoA + HCO3- <=> ADP + Orthophosphate + Very-long-chain alpha-carboxyacyl-CoA (R13256, EC 6.4.1.-). Catalysed by acetyl-CoA/propionyl-CoA/long-chain acyl-CoA carboxylase, biotin carboxylase, biotin carboxyl carrier protein: SVEN_4591, SVEN_5974; propionyl-CoA/long-chain acyl-CoA carboxylase carboxyl transferase subunit: SVEN_4598; acyl-CoA carboxylase epsilon subunit: SVEN_4597.
- (2R)-O-Phospho-3-sulfolactate <=> (2R)-3-Sulfolactate. (2R)-O-Phospho-3-sulfolactate + H2O <=> (2R)-3-Sulfolactate + Orthophosphate (R05789, EC 3.1.3.71). Catalysed by 2-phosphosulfolactate phosphatase: SVEN_2502, SVEN_6425.
- (2R)-3-Sulfolactate <=> 3-Sulfopyruvate. (2R)-3-Sulfolactate + NAD+ <=> 3-Sulfopyruvate + NADH + H+ (R07136, EC 1.1.1.37). Catalysed by malate dehydrogenase: SVEN_4498.
- 3-Oxopropanoate <=> Acetyl-CoA. 3-Oxopropanoate + CoA + NAD+ <=> Acetyl-CoA + CO2 + NADH + H+ (R00705, EC 1.2.1.18, 1.2.1.27). Catalysed by malonate-semialdehyde dehydrogenase (acetylating) / methylmalonate-semialdehyde dehydrogenase: SVEN_2523, SVEN_5572.
- 3-Oxopropanoate <=> Acetyl-CoA. 3-Oxopropanoate + CoA + NADP+ <=> Acetyl-CoA + CO2 + NADPH + H+ (R00706, EC 1.2.1.18). Catalysed by malonate-semialdehyde dehydrogenase (acetylating) / methylmalonate-semialdehyde dehydrogenase: SVEN_2523, SVEN_5572.
- 5-Carboxymethyl-2-hydroxymuconate <=> 5-Carboxy-2-oxohept-3-enedioate (R04379, EC 5.3.3.10). Catalysed by 5-carboxymethyl-2-hydroxymuconate isomerase: SVEN_1886.
- L-Ribulose 5-phosphate <=> D-Xylulose 5-phosphate (R05850, EC 5.1.3.4). Catalysed by L-ribulose-5-phosphate 4-epimerase: SVEN_6730.
- (GalNAc)2 (GlcA)1 (S)1 <=> DWA-2. G13043 + H2O <=> DWA-2 + N-Acetylgalactosamine (R07824, EC 3.2.1.35). Catalysed by hyaluronoglucosaminidase: SVEN_2438.
- Acetoacetate <=> (R)-3-Hydroxybutanoate. (R)-3-Hydroxybutanoate + NAD+ <=> Acetoacetate + NADH + H+ (R01361, EC 1.1.1.30). Catalysed by 3-hydroxybutyrate dehydrogenase: SVEN_0675.
- dTDP-3-methyl-4-oxo-2,6-dideoxy-D-glucose <=> dTDP-3-methyl-4-oxo-2,6-dideoxy-L-allose (R08934, EC 5.1.3.-). Catalysed by 5-epimerase: SVEN_5999.
- dTDP-4-oxo-2,6-dideoxy-D-allose <=> dTDP-4-oxo-2,6-dideoxy-L-mannose (R06433, EC 5.1.3.-). Catalysed by 5-epimerase: SVEN_5999.
- dTDP-3-N,N-dimethylamino-2,3,6-trideoxy-4-keto-D-glucose <=> dTDP-3-N,N-dimethylamino-4-oxo-2,3,6-trideoxy-L-allose (R11046, EC 5.1.3.-). Catalysed by 5-epimerase: SVEN_5999.
- L-Serine <=> Pyruvate. L-Serine <=> Pyruvate + Ammonia (R00220, EC 4.3.1.17, 4.3.1.19). Catalysed by L-serine dehydratase: SVEN_5143; threonine dehydratase: SVEN_4618, SVEN_7334.
- 3-Aminopropanal <=> beta-Alanine. 3-Aminopropanal + NAD+ + H2O <=> beta-Alanine + NADH + H+ (R00904, EC 1.2.1.3). Catalysed by aldehyde dehydrogenase (NAD+): SVEN_1322, SVEN_2038, SVEN_3272, SVEN_4580.
- 8-Amino-7-(carboxyamino)nonanoate <=> Dethiobiotin. 8-Amino-7-(carboxyamino)nonanoate + ATP <=> Dethiobiotin + ADP + Orthophosphate (R12934, EC 6.3.3.3). Catalysed by dethiobiotin synthetase: SVEN_0846.
- D-Glucose 1-phosphate <=> CDP-glucose. CTP + D-Glucose 1-phosphate <=> Diphosphate + CDP-glucose (R00956, EC 2.7.7.33). Catalysed by glucose-1-phosphate cytidylyltransferase: SVEN_7188.
- UDP-N-acetyl-alpha-D-glucosamine <=> UDP-N-acetyl-2-amino-2-deoxy-D-glucuronate. UDP-N-acetyl-alpha-D-glucosamine + 2 NAD+ + H2O <=> UDP-N-acetyl-2-amino-2-deoxy-D-glucuronate + 2 NADH + 2 H+ (R00421, EC 1.1.1.136). Catalysed by UDP-N-acetyl-D-glucosamine dehydrogenase: SVEN_4457.
- Decaprenol phosphate + UDP-N-acetyl-D-glucosamine <=> GlcNAc-pyrophosphoryldecaprenol. UDP-N-acetyl-D-glucosamine + Decaprenol phosphate <=> UMP + GlcNAc-pyrophosphoryldecaprenol (R12075, EC 2.7.8.35). Catalysed by UDP-GlcNAc:undecaprenyl-phosphate/decaprenyl-phosphate GlcNAc-1-phosphate transferase: SVEN_5017.
- 1D-myo-Inositol 3-phosphate <=> myo-Inositol. 1D-myo-Inositol 3-phosphate + H2O <=> myo-Inositol + Orthophosphate (R01187, EC 3.1.3.25). Catalysed by myo-inositol-1(or 4)-monophosphatase: SVEN_5534, SVEN_6486.
- L-Tyrosine <=> 3,4-Dihydroxy-L-phenylalanine. L-Tyrosine + Oxygen <=> 3,4-Dihydroxy-L-phenylalanine + H2O (R00731, EC 1.14.18.1). Catalysed by tyrosinase: SVEN_4652, SVEN_6839.
- 2-Oxo-2,3-dihydrofuran-5-acetate <=> 3-Oxoadipate. 2-Oxo-2,3-dihydrofuran-5-acetate + H2O <=> 3-Oxoadipate (R02991, EC 3.1.1.24). Catalysed by 3-oxoadipate enol-lactonase: SVEN_4527; 3-oxoadipate enol-lactonase / 4-carboxymuconolactone decarboxylase: SVEN_6144.
- 1-Acyl-sn-glycerol 3-phosphate <=> Phosphatidate. Phosphatidate + CoA <=> 1-Acyl-sn-glycerol 3-phosphate + Acyl-CoA (R02241, EC 2.3.1.51). Catalysed by 1-acyl-sn-glycerol-3-phosphate acyltransferase: SVEN_0827, SVEN_1164, SVEN_1389, SVEN_1782, SVEN_3450.
- 1,2-Diacyl-sn-glycerol <=> Triacylglycerol. Triacylglycerol + CoA <=> 1,2-Diacyl-sn-glycerol + Acyl-CoA (R02251, EC 2.3.1.20). Catalysed by wax synthase / diacylglycerol O-acyltransferase: SVEN_3451, SVEN_6813.
- 2-Hydroxy-5-methyl-1-naphthoate <=> 2,7-Dihydroxy-5-methyl-1-naphthoate. 2-Hydroxy-5-methyl-1-naphthoate + 2 Reduced ferredoxin + 2 H+ + Oxygen <=> 2,7-Dihydroxy-5-methyl-1-naphthoate + 2 Oxidized ferredoxin + H2O (R10796, EC 1.14.15.31). Catalysed by 2-hydroxy-5-methyl-1-naphthoate 7-hydroxylase: SVEN_0422.
- Monodechloroaminopyrrolnitrin <=> Aminopyrrolnitrin. Monodechloroaminopyrrolnitrin + FADH2 + Cl- + Oxygen + H+ <=> Aminopyrrolnitrin + FAD + 2 H2O (R11106, EC 1.14.19.-). Catalysed by tetracycline 7-halogenase / FADH2 O2-dependent halogenase: SVEN_0488.
- cis-4-Hydroxy-D-proline <=> 1-Pyrroline-4-hydroxy-2-carboxylate. cis-4-Hydroxy-D-proline + Acceptor <=> 1-Pyrroline-4-hydroxy-2-carboxylate + Reduced acceptor (R11428, EC 1.5.99.-). Catalysed by D-hydroxyproline dehydrogenase subunit beta: SVEN_7140; D-hydroxyproline dehydrogenase subunit alpha: SVEN_7142.
- 1-Pyrroline-4-hydroxy-2-carboxylate <=> 2,5-Dioxopentanoate. 1-Pyrroline-4-hydroxy-2-carboxylate + H2O <=> 2,5-Dioxopentanoate + Ammonia (R02280, EC 3.5.4.22). Catalysed by 1-pyrroline-4-hydroxy-2-carboxylate deaminase: SVEN_7143.
- 2,5-Dioxopentanoate <=> 2-Oxoglutarate. 2,5-Dioxopentanoate + NADP+ + H2O <=> 2-Oxoglutarate + NADPH + H+ (R00264, EC 1.2.1.3). Catalysed by aldehyde dehydrogenase (NAD+): SVEN_1322, SVEN_2038, SVEN_3272, SVEN_4580.
- Prephenate <=> 3-(4-Hydroxyphenyl)pyruvate. Prephenate + NAD+ <=> 3-(4-Hydroxyphenyl)pyruvate + CO2 + NADH + H+ (R01728, EC 1.3.1.12). Catalysed by prephenate dehydrogenase: SVEN_1391.
- Benzaldehyde <=> Benzoate. Benzaldehyde + NAD+ + H2O <=> Benzoate + NADH + H+ (R01419, EC 1.2.1.28). Catalysed by benzaldehyde dehydrogenase (NAD): SVEN_0497.
- Pectin <=> Pectate. Pectin + n H2O <=> n Methanol + Pectate (R02362, EC 3.1.1.11). Catalysed by pectinesterase: SVEN_0185, SVEN_6617.
- L-Arogenate <=> L-Phenylalanine. L-Arogenate <=> L-Phenylalanine + H2O + CO2 (R00691, EC 4.2.1.51). Catalysed by prephenate dehydratase: SVEN_3735.
- N-Acetyl-D-mannosamine <=> N-Acetylneuraminate. N-Acetylneuraminate + Orthophosphate <=> N-Acetyl-D-mannosamine + Phosphoenolpyruvate + H2O (R01804, EC 2.5.1.56). Catalysed by N-acetylneuraminate synthase: SVEN_4550.
- L-Glutamate 5-semialdehyde <=> L-Glutamate. L-Glutamate 5-semialdehyde + NADP+ + H2O <=> L-Glutamate + NADPH + H+ (R13148, EC 1.2.1.88). Catalysed by 1-pyrroline-5-carboxylate dehydrogenase: SVEN_5197.
- O-Acetyl-L-serine + Hydrogen sulfide <=> L-Cysteine. O-Acetyl-L-serine + Hydrogen sulfide <=> L-Cysteine + Acetate (R00897, EC 2.5.1.47). Catalysed by cysteine synthase: SVEN_0690.
- Betaine aldehyde <=> Betaine. Betaine aldehyde + NAD+ + H2O <=> Betaine + NADH + 2 H+ (R02565, EC 1.2.1.8). Catalysed by betaine-aldehyde dehydrogenase: SVEN_0127, SVEN_0198, SVEN_5318, SVEN_5330.
